Organism: Homo sapiens
Category: Metabolic

## Description
A triglyceride (TG, triacylglycerol, TAG, or triacylglyceride) is an ester derived from glycerol and three fatty acids. Triglycerides are the main constituents of body fat in humans and other animals, as well as vegetable fat. They are also present in the blood to enable the bidirectional transference of adipose fat and blood glucose from the liver, and are a major component of human skin oils. (Wikipedia) De novo biosynthesis of triglycerides is also known as the phosphatidic acid pathway, and it is mainly associated with the liver and adipose tissue. All membrane-localized enzymes are coloured dark green in the image. First, dihydroxyacetone phosphate (or glycerone phosphate) from glycolysis is used by the cytosolic enzyme glycerol-3-phosphate dehydrogenase [NAD(+)] to synthesize sn-glycerol 3-phosphate. Second, the mitochondrial outer membrane enzyme glycerol-3-phosphate acyltransferase esterifies an acyl-group to the sn-1 position of sn-glycerol 3-phosphate to form 1-acyl-sn-glycerol 3-phosphate (lysophosphatidic acid or LPA). The next three steps are localized to the endoplasmic reticulum membrane. The enzyme 1-acyl-sn-glycerol-3-phosphate acyltransferase converts LPA into phosphatidic acid (1,2-diacyl-sn-glycerol 3-phosphate) by esterifying an acyl-group to the sn-2 position of the glycerol backbone. Next, magnesium-dependent phosphatidate phosphatase catalyzes the conversion of phosphatidic acid into diacylglycerol. Last, the enzyme diacylglycerol O-acyltransferase synthesizes triacylglycerol from diacylglycerol and a fatty acyl-CoA.

## Reactions and transport
1. NADH + Dihydroxyacetone phosphate + Hydrogen Ion => NAD + Glycerol 3-phosphate; enzyme: Glycerol-3-phosphate dehydrogenase [NAD(+)], cytoplasmic (GPD1)
2. Isoeicosanoyl-CoA + Glycerol 3-phosphate => Coenzyme A + LPA(i-20:0/0:0); enzyme: Glycerol-3-phosphate acyltransferase 1, mitochondrial (GPAM)
3. LPA(i-20:0/0:0) + Isodocosanoyl-CoA => Coenzyme A + PA(i-20:0/i-22:0); enzyme: 1-acyl-sn-glycerol-3-phosphate acyltransferase alpha (AGPAT1)
4. Water + PA(i-20:0/i-22:0) => DG(i-20:0/i-22:0/0:0) + Phosphate; enzyme: Phosphatidate phosphatase LPIN1 (LPIN1)
5. Heptadecanoyl-CoA + DG(i-20:0/i-22:0/0:0) => Coenzyme A + TG(i-20:0/i-22:0/17:0); enzyme: Diacylglycerol O-acyltransferase 1 (DGAT1)

## Linked pathways
Glycolysis via Dihydroxyacetone phosphate

## Proteins
Glycerol-3-phosphate acyltransferase 1, mitochondrial (GPAM, Q9HCL2); Glycerol-3-phosphate dehydrogenase [NAD(+)], cytoplasmic (GPD1, P21695); 1-acyl-sn-glycerol-3-phosphate acyltransferase alpha (AGPAT1, Q99943); Diacylglycerol O-acyltransferase 1 (DGAT1, O75907); Phosphatidate phosphatase LPIN1 (LPIN1, Q14693)

## Metabolites
Coenzyme A; DG(i-20:0/i-22:0/0:0); Dihydroxyacetone phosphate; Glycerol 3-phosphate; Heptadecanoyl-CoA; Hydrogen Ion; Isodocosanoyl-CoA; Isoeicosanoyl-CoA; LPA(i-20:0/0:0); NAD; NADH; PA(i-20:0/i-22:0); Phosphate; TG(i-20:0/i-22:0/17:0); Water

## References
PMID 18238778, PMID 21873652, PMID 16214399, PMID 8944226, PMID 24549054, PMID 7772607, PMID 14702039, PMID 17974005

Pathway: De Novo Triacylglycerol Biosynthesis TG(i-20:0/i-22:0/17:0) (SMP0040656, PW041560)